Glyoxylate and dicarboxylate metabolism in Gemella sanguinis M325
Subsystem of AGORA 1.03 Gemella sanguinis M325, a genome-scale metabolic model of Gemella sanguinis M325. It holds 3 reactions and 2 genes.

- glycolaldehyde + Water + Nicotinamide adenine dinucleotide <=> glycolate + 2 proton + Nicotinamide adenine dinucleotide - reduced in the cytosol. Glycolaldehyde dehydrogenase, encoded by g.2335.peg.1201.
- 2-Hydroxy-3-oxopropanoate + proton + Nicotinamide adenine dinucleotide - reduced <=> D-glycerate + Nicotinamide adenine dinucleotide in the cytosol. tartronate semialdehyde reductase (EC 1.1.1, 1.1.1.60), encoded by ((g.2335.peg.347)) or ((g.2335.peg.347)).
- 2-Hydroxy-3-oxopropanoate + proton + Nicotinamide adenine dinucleotide phosphate - reduced => D-glycerate + Nicotinamide adenine dinucleotide phosphate in the cytosol. tartronate semialdehyde reductase, NADP, encoded by ((g.2335.peg.347)) or ((g.2335.peg.347)).